One subsystem of Model Exported from COBRA Toolbox (emilpaulitz/PCM), a genome-scale metabolic model of an organism or community that the file does not name: 12 reactions and 6 genes.

1. L-glutamine amidohydrolase, EC 1.4.7.1, 2.6.1.85, 6.3.4.2, 6.3.5.5
   H2O, water + Glutamine + 2.9571 prot_G00408 → Glutamate + Ammonia  (chloroplast)
   Genes: ATAre_6_2G27940

2. L-ornithine:2-oxo-acid aminotransferase (reversible), EC 2.6.1.13
   Glutamate + L-glutamic + 0.44804 prot_standard → alpha-Ketoglutarate, 2-Oxoglutarate + L-Ornithine + H+, proton  (chloroplast)
   Note: Evidence and GPR from Uniprot or BRENDA

3. L-ornithine:2-oxo-acid aminotransferase, EC 2.6.1.13
   alpha-Ketoglutarate, 2-Oxoglutarate + L-Ornithine + H+, proton + 0.44804 prot_standard → Glutamate + L-glutamic  (chloroplast)
   Note: Evidence and GPR from Uniprot or BRENDA

4. (spontaneous)
   L-glutamic → H2O, water + H+, proton + (S)-1-pyrroline-5-carboxylate  (chloroplast)

5. L-glutamine amidohydrolase, EC 1.4.7.1, 2.6.1.85, 6.3.4.2, 6.3.5.5
   H2O, water + Glutamine + 5.08203 prot_G00590 → Glutamate + Ammonia  (chloroplast)
   Genes: ATAre_6_2G39970

6. L-glutamine amidohydrolase, EC 1.4.7.1, 2.6.1.85, 6.3.4.2, 6.3.5.5
   H2O, water + Glutamine + 5.05549 prot_G01358 → Glutamate + Ammonia  (chloroplast)
   Genes: ATAre_6_5G13010

7. L-glutamine amidohydrolase, EC 1.4.7.1, 2.6.1.85, 6.3.4.2, 6.3.5.5
   H2O, water + Glutamine + 6.92521 prot_G01395 → Glutamate + Ammonia  (chloroplast)
   Genes: ATAre_6_5G51700

8. L-arginine amidinohydrolase, EC 3.5.3.1
   H2O, water + L-Arginine + 0.00931979 prot_Q9ZPF5 → L-Ornithine + Urea  (chloroplast)
   Genes: At4g08870
   Note: Imported from aragem model, gpr from Uniprot

9. L-arginine amidinohydrolase (reversible), EC 3.5.3.1
   L-Ornithine + Urea + 0.00931979 prot_Q9ZPF5 → H2O, water + L-Arginine  (chloroplast)
   Genes: At4g08870
   Note: Imported from aragem model, gpr from Uniprot

10. (spontaneous) (reversible)
   H2O, water + H+, proton + (S)-1-pyrroline-5-carboxylate → L-glutamic  (chloroplast)

11. Carbamoyl-phosphate:L-ornithine carbamoyltransferase, EC 2.1.3.3
   L-Ornithine + Carbamoyl phosphate + 0.0126741 prot_G00069 → Orthophosphate + L-Citrulline  (chloroplast)
   Genes: ATAre_6_1G66940

12. Carbamoyl-phosphate:L-ornithine carbamoyltransferase (reversible), EC 2.1.3.3
   Orthophosphate + L-Citrulline + 0.105617 prot_G00069 → L-Ornithine + Carbamoyl phosphate  (chloroplast)
   Genes: ATAre_6_1G66940

Genes: ATAre_6_2G27940, ATAre_6_2G39970, ATAre_6_5G13010, ATAre_6_5G51700, At4g08870, ATAre_6_1G66940

Subsystem: MetaCyc:L-citrulline biosynthesis